One subsystem of AGORA2 Acinetobacter baumannii OIFC065, a genome-scale metabolic model of Acinetobacter baumannii OIFC065, version 2.01: 3 reactions and 9 genes.

1. Superoxide Dismutase, EC 1.15.1.1
   2 H+ + 2 superoxide -> Hydrogen peroxide + O2  (cytosol)
   Genes: ACIN5065_RS13870 or ACIN5065_RS09370

2. hydrogen peroxide reductase (thioredoxin), EC 1.11.1.7
   Hydrogen peroxide + Reduced thioredoxin -> 2 H2O + Oxidized thioredoxin  (cytosol)
   Genes: ACIN5065_RS18550 or ACIN5065_RS11110

3. Hydrogen-Peroxide:Hydrogen-Peroxide Oxidoreductase Ec:1.11.1.6
   2 Hydrogen peroxide -> 2 H2O + O2  (cytosol)
   Genes: ACIN5065_RS12290 or ACIN5065_RS08180 or ACIN5065_RS11955 or ACIN5065_RS21730 or ACIN5065_RS19490

Genes: ACIN5065_RS13870, ACIN5065_RS09370, ACIN5065_RS18550, ACIN5065_RS11110, ACIN5065_RS12290, ACIN5065_RS08180, ACIN5065_RS11955, ACIN5065_RS21730, ACIN5065_RS19490

Subsystem: ROS detoxification